One subsystem of EMBL GEMs Prevotella bergensis DSM 17361, a genome-scale metabolic model of Prevotella bergensis DSM 17361: 5 reactions.
The model file names no subsystems; reactions are grouped by the subsystem or pathway that their identifiers have in BiGG, VMH, KEGG or MetaCyc, so a group may be only a fragment of its pathway.

- ATP + 9 Coenzyme A + 7 Flavin adenine dinucleotide oxidized + 8 H2O + 8 Nicotinamide adenine dinucleotide + Octadecenoate (n-C18:1) → 9 Acetyl-CoA + AMP + 7 Flavin adenine dinucleotide reduced + 8 H+ + 8 Nicotinamide adenine dinucleotide - reduced + Diphosphate in the cytosol. FAO10, no gene assigned.
- ATP + 9 Coenzyme A + 8 Flavin adenine dinucleotide oxidized + 8 H2O + 8 Nicotinamide adenine dinucleotide + Octadecanoate (n-C18:0) → 9 Acetyl-CoA + AMP + 8 Flavin adenine dinucleotide reduced + 8 H+ + 8 Nicotinamide adenine dinucleotide - reduced + Diphosphate in the cytosol. Fatty acid oxidation (octadecanoate), no gene assigned.
- 3 H+ + Malonyl-CoA + 2 Nicotinamide adenine dinucleotide phosphate - reduced + Octadecanoate (n-C18:0) → CO2 + Coenzyme A + H2O + 2 Nicotinamide adenine dinucleotide phosphate + Arachidic acid in the cytosol. FAS200, no gene assigned.
- H2O + Phosphatidylethanolamine (dihexadecanoyl, n-C16:0) → 2-Acyl-sn-glycero-3-phosphoethanolamine (n-C16:0) + H+ + Hexadecanoate (n-C16:0) in the cytosol. PLIPA1E160 (EC 3.1.1.32), no gene assigned.
- ATP + 8 Coenzyme A + 7 Flavin adenine dinucleotide oxidized + 7 H2O + Hexadecanoate (n-C16:0) + 7 Nicotinamide adenine dinucleotide → 8 Acetyl-CoA + AMP + 7 Flavin adenine dinucleotide reduced + 7 H+ + 7 Nicotinamide adenine dinucleotide - reduced + Diphosphate in the cytosol. Fatty acid oxidation (n-C16:0), no gene assigned.

Subsystem: Fatty Acid Metabolism